Transport in an organism or community that the file does not name
Subsystem of Generated from the BioCyc Pathway/Genome Database Ruegeria pomeroyi DSS-3 (C-CoMP-STC/rpom-fba), a genome-scale metabolic model of an organism or community that the file does not name. It holds 11 reactions and 20 genes.
The model file names no subsystems; reactions are grouped by the subsystem or pathway that their identifiers have in BiGG, VMH, KEGG or MetaCyc, so a group may be only a fragment of its pathway.

- succinate [CCO-IN] + ubiquinone-8 [CCO-OUT-CCO-IN] => fumarate [CCO-IN] + ubiquinol-8 [CCO-OUT-CCO-IN]. SUCCINATE-DEHYDROGENASE-UBIQUINONE-RXN-SUC/UBIQUINONE-8//FUM/CPD-9956.31., encoded by sdhC or SPO_RS01835.
- succinate [CCO-IN] + ubiquinone-8 [CCO-OUT-CCO-IN] <=> fumarate [CCO-IN] + ubiquinol-8 [CCO-OUT-CCO-IN]. RXN-14971-SUC/UBIQUINONE-8//FUM/CPD-9956.31., no gene assigned.
- NADH [CCO-IN] + ubiquinone-8 [CCO-OUT-CCO-IN] + H+ [CCO-IN] => NAD+ [CCO-IN] + ubiquinol-8 [CCO-OUT-CCO-IN]. 1.6.99.5-RXN-NADH/UBIQUINONE-8/PROTON//NAD/CPD-9956.39., encoded by nuoN or SPO_RS14040 or nuoK or SPO_RS14055 or nuoI or nuoH or SPO_RS14120 or SPO_RS14140 or SPO_RS01185.
- NADH [CCO-IN] + ubiquinone-8 [CCO-OUT-CCO-IN] + H+ [CCO-IN] => NAD+ [CCO-IN] + ubiquinol-8 [CCO-OUT-CCO-IN]. RXN0-5330-NADH/UBIQUINONE-8/PROTON//NAD/CPD-9956.39., encoded by nuoN or SPO_RS14040 or nuoK or SPO_RS14055 or nuoI or nuoH or SPO_RS14120 or SPO_RS14140.
- (S)-malate [CCO-IN] + ubiquinone-8 [CCO-OUT-CCO-IN] <=> oxaloacetate [CCO-IN] + ubiquinol-8 [CCO-OUT-CCO-IN]. MALATE-DEHYDROGENASE-ACCEPTOR-RXN-MAL/UBIQUINONE-8//OXALACETIC_ACID/CPD-9956.43., no gene assigned.
- 2 an oxidized CycA1 cytochrome [CCO-OUT] + ubiquinol-8 [CCO-OUT-CCO-IN] => 2 a reduced CycA1 cytochrome [CCO-OUT] + ubiquinone-8 [CCO-OUT-CCO-IN] + 2 H+ [CCO-OUT]. 1.10.2.2-RXN-Oxidized-CycA1-cytochromes/CPD-9956//Reduced-CycA1-cytochromes/UBIQUINONE-8/PROTON.83., encoded by petA.
- 2 an oxidized CycA1 cytochrome [CCO-OUT] + ubiquinol-8 [T] <=> 2 a reduced CycA1 cytochrome [CCO-OUT] + ubiquinone-8 [T] + 2 H+ [CCO-IN]. RXN-15829-Oxidized-CycA1-cytochromes/CPD-9956//Reduced-CycA1-cytochromes/UBIQUINONE-8/PROTON.83., encoded by petB or SPO_RS01390 or petA.
- 2 an oxidized CycA1 cytochrome [CCO-OUT] + ubiquinol-8 [T] => 2 a reduced CycA1 cytochrome [CCO-OUT] + ubiquinone-8 [T] + 2 H+ [CCO-IN]. RXN-15816-Oxidized-CycA1-cytochromes/CPD-9956//Reduced-CycA1-cytochromes/UBIQUINONE-8/PROTON.83., encoded by petA.
- ubiquinone-8 [CCO-OUT-CCO-IN] + NADH [CCO-IN] + H+ [CCO-IN] => ubiquinol-8 [CCO-OUT-CCO-IN] + NAD+ [CCO-IN]. NQOR-RXN-UBIQUINONE-8/NADH/PROTON//CPD-9956/NAD.39., encoded by SPO_RS01185.
- NADH [CCO-IN] + ubiquinone-8 [T] + 5 H+ [CCO-IN] <=> NAD+ [CCO-IN] + ubiquinol-8 [T] + 4 H+ [CCO-OUT]. NADH-DEHYDROG-A-RXN-NADH/UBIQUINONE-8/PROTON//NAD/CPD-9956/PROTON.46., encoded by nuoN or SPO_RS14040 or nuoK or SPO_RS14055 or nuoI or nuoH or nuoG or nuoF or SPO_RS14120 or SPO_RS14130 or SPO_RS14140 or SPO_RS14145 or SPO_RS14150 or nuoL.
- ATP [CCO-IN] + H2O [CCO-IN] + 3 H+ [CCO-IN] <=> ADP [CCO-IN] + phosphate [CCO-IN] + 4 H+ [CCO-OUT]. ATPSYN-RXN (EC 7.1.2.2), no gene assigned.

Genes: sdhC, SPO_RS01835, nuoN, SPO_RS14040, nuoK, SPO_RS14055, nuoI, nuoH, SPO_RS14120, SPO_RS14140, SPO_RS01185, petA, nuoG, nuoF, SPO_RS14130, SPO_RS14145, SPO_RS14150, nuoL, petB, SPO_RS01390